One subsystem of AGORA2 Escherichia coli KTE183, a genome-scale metabolic model of Escherichia coli KTE183, version 2.01: 12 reactions and 19 genes.

1. Alanine Racemase, EC 5.1.1.1
   L-alanine <=> D-alanine  (cytosol)
   Genes: 1181729.3.249.peg or 1181729.3.3380.peg
   Rhea 20252; KEGG R00401; MetaNetX MNXR95693

2. D-alanine--D-alanine ligase (EC 6.3.2.4)
   2 D-alanine + ATP => ADP + D-Alanyl-D-alanine + H+ + phosphate  (cytosol)
   MetaNetX MNXR614

3. D-Amino acid dehydrogenase, EC 1.4.99.1
   D-alanine + FAD + H2O => FADH2 + Ammonium + Pyruvate  (cytosol)
   Genes: A13C_RS22200 or WP_001266908.1
   MetaNetX MNXR82105

4. N-Acetyl-L-Aspartate Amidohydrolase, EC 3.5.1.15
   N-acetyl-L-aspartate(2-) + H2O => Acetate + L-aspartate  (cytosol)
   Genes: A13C_RS19735
   MetaNetX MNXR101806

5. Argininosuccinate Synthase, EC 6.3.4.5
   L-aspartate + ATP + L-citrulline => AMP + N(omega)-(L-Arginino)succinate + H+ + Diphosphate  (cytosol)
   Genes: 1181729.3.2458_23.peg
   Rhea 10935; KEGG R01954; MetaNetX MNXR95949

6. Argininosuccinate Lyase, EC 4.3.2.1
   N(omega)-(L-Arginino)succinate <=> L-arginine + Fumarate  (cytosol)
   Genes: 1181729.3.154_25.peg or 1181729.3.3282_26.peg
   Rhea 24023; KEGG R01086; MetaNetX MNXR95948

7. Asparagine Synthase (Glutamine-Hydrolysing), EC 6.3.5.4
   L-aspartate + ATP + L-glutamine + H2O => AMP + L-asparagine + L-glutamate + H+ + Diphosphate  (cytosol)
   Genes: 1181729.3.4527_11.peg
   Rhea 12231; KEGG R00578; MetaNetX MNXR96059

8. L Aspartate ammonia ligase ADP forming
   L-aspartate + ATP + Ammonium <=> ADP + L-asparagine + H+ + phosphate  (cytosol)
   Genes: A13C_RS12870
   MetaNetX MNXR93660

9. L-Asparagine Amidohydrolase / Cyanoamino Acid Metabolism / Nitrogen Metabolism Ec:3.5.1.1 Ec:3.5.1.38
   L-asparagine + H2O => L-aspartate + Ammonium  (cytosol)
   Genes: 1181729.3.2074_15.peg or 1181729.3.786_16.peg
   MetaNetX MNXR81754

10. asparagine synthetase, EC 6.3.1.1
   L-aspartate + ATP + Ammonium => AMP + L-asparagine + H+ + Diphosphate  (cytosol)
   Genes: 1181729.3.3050.peg
   MetaNetX MNXR81756

11. L-aspartase, EC 4.3.1.1
   L-aspartate => Fumarate + Ammonium  (cytosol)
   Genes: A13C_RS06950 or WP_000069437.1
   Rhea 16604; KEGG R00490; MetaNetX MNXR96099

12. Aspartate Transaminase, EC 2.6.1.1
   2-Oxoglutarate + L-aspartate <=> L-glutamate + Oxaloacetate  (cytosol)
   Genes: 1181729.3.3740.peg or 1181729.3.4135.peg or 1181729.3.4785.peg or 1181729.3.4881.peg
   Rhea 21827; KEGG R00355; MetaNetX MNXR96079

Genes: 1181729.3.249.peg, 1181729.3.3380.peg, 1181729.3.154_25.peg, 1181729.3.3282_26.peg, 1181729.3.2458_23.peg, 1181729.3.4527_11.peg, 1181729.3.3050.peg, A13C_RS12870, A13C_RS06950, WP_000069437.1, 1181729.3.3740.peg, 1181729.3.4135.peg, 1181729.3.4785.peg, 1181729.3.4881.peg, A13C_RS22200, WP_001266908.1, A13C_RS19735, 1181729.3.2074_15.peg, 1181729.3.786_16.peg

Subsystem: Alanine and aspartate metabolism